Pathway: Lysine degradation - Arthrobacter sp. ZXY-2
KEGG pathway arx00310
Organism: Arthrobacter sp. ZXY-2 (Prokaryotes > Bacteria > Actinomycetota > Arthrobacter)
Genes are placed on KEGG's reference pathway by orthology. The organism may not use every step.
Class: Metabolism > Amino acid metabolism

Lysine degradation, bacteria, L-lysine => glutarate => succinate/acetyl-CoA (module M00957, partly present):
1. L-Lysine => 5-Aminopentanamide. L-Lysine + Oxygen <=> 5-Aminopentanamide + CO2 + H2O (R00449, EC 1.13.12.2). Catalysed by lysine 2-monooxygenase: ARZXY2_2790.
2. 5-Aminopentanamide => 5-Aminopentanoate. Reaction R02273. No gene is listed for this step.
3. 5-Aminopentanoate <=> 5-Oxopentanoate. 5-Aminopentanoate + 2-Oxoglutarate <=> 5-Oxopentanoate + L-Glutamate (R02274, EC 2.6.1.48). Catalysed by 4-aminobutyrate aminotransferase / (S)-3-amino-2-methylpropionate transaminase / 5-aminovalerate transaminase: gabT (ARZXY2_612).
4. 5-Oxopentanoate <=> Glutarate. 5-Oxopentanoate + NAD+ + H2O <=> Glutarate + NADH + H+ (R02401, EC 1.2.1.20). Catalysed by succinate-semialdehyde dehydrogenase / glutarate-semialdehyde dehydrogenase: gabD (ARZXY2_4588), gabD (ARZXY2_2692), gabD (ARZXY2_2030), gabD (ARZXY2_2108), gabD (ARZXY2_3581).
5. Glutarate + 2-Oxoglutarate => (S)-2-Hydroxyglutarate + Succinate. Reaction R12216. No gene is listed for this step.
6. (S)-2-Hydroxyglutarate => 2-Oxoglutarate. (S)-2-Hydroxyglutarate + Quinone <=> 2-Oxoglutarate + Hydroquinone (R12217, EC 1.1.5.13). Catalysed by (S)-2-hydroxyglutarate dehydrogenase: ARZXY2_3083.
7. From the product of step 4: Glutarate => Glutaryl-CoA. Reaction R13035. No gene is listed for this step.
8. Glutaryl-CoA => Crotonoyl-CoA. Glutaryl-CoA + Electron-transferring flavoprotein <=> Crotonoyl-CoA + Reduced electron-transferring flavoprotein + CO2 (R02488, EC 1.3.8.6). Catalysed by glutaryl-CoA dehydrogenase: gcdH (ARZXY2_2475), gcdH (ARZXY2_3422), gcdH (ARZXY2_3237), gcdH (ARZXY2_3501).
9. Crotonoyl-CoA => (S)-3-Hydroxybutanoyl-CoA. (S)-3-Hydroxybutanoyl-CoA <=> Crotonoyl-CoA + H2O (R03026, EC 4.2.1.17). Catalysed by enoyl-CoA hydratase: paaF (ARZXY2_3428).
10. (S)-3-Hydroxybutanoyl-CoA <=> Acetoacetyl-CoA. Reaction R01975. No gene is listed for this step.
11. Acetoacetyl-CoA => Acetyl-CoA. 2 Acetyl-CoA <=> CoA + Acetoacetyl-CoA (R00238, EC 2.3.1.9). Catalysed by acetyl-CoA C-acetyltransferase: atoB (ARZXY2_716), atoB (ARZXY2_1868), atoB (ARZXY2_2736), atoB (ARZXY2_1839), atoB (ARZXY2_3469).

Further reactions:
Enzyme N6-(dihydrolipoyl)lysine => Enzyme N6-(lipoyl)lysine. Enzyme N6-(dihydrolipoyl)lysine + NAD+ <=> Enzyme N6-(lipoyl)lysine + NADH + H+ (R07618, EC 1.8.1.4). Catalysed by dihydrolipoyl dehydrogenase: pdhD (ARZXY2_2235), pdhD (ARZXY2_4054).
